One subsystem of blankName (saracardoso/Metabolic_Models), a genome-scale metabolic model of Homo sapiens: 67 reactions and 17 genes.

1. MAR00156, EC 6.2.1.2
   AMP + butyryl-CoA + PPi ⇌ ATP + butyrate + CoA  (cytosol)
   Genes: ACSM3 or ACSM2B or ACSM1 or ACSM5 or ACSM2A or ACSM4

2. MAR00165, EC 6.2.1.2
   AMP + pentanoyl-CoA + PPi ⇌ ATP + CoA + valeric acid  (cytosol)
   Genes: ACSM3 or ACSM2B or ACSM1 or ACSM5 or ACSM2A or ACSM4

3. MAR00168, EC 6.2.1.2
   AMP + hexanoyl-CoA + PPi ⇌ ATP + CoA + hexanoic acid  (cytosol)
   Genes: ACSM3 or ACSM2B or ACSM1 or ACSM5 or ACSM2A or ACSM4

4. MAR00171, EC 6.2.1.2
   AMP + heptanoyl-CoA + PPi → ATP + CoA + heptylic acid  (cytosol)
   Genes: ACSM3 or ACSM2B or ACSM1 or ACSM5 or ACSM2A or ACSM4 Closed in the default model.

5. MAR00174, EC 6.2.1.2
   AMP + octanoyl-CoA + PPi ⇌ ATP + CoA + octanoic acid  (cytosol)
   Genes: ACSM3 or ACSM2B or ACSM1 or ACSM5 or ACSM2A or ACSM4

6. MAR00177, EC 6.2.1.2
   AMP + nonanoyl-CoA + PPi → ATP + CoA + nonanoic acid  (cytosol)
   Genes: ACSM3 or ACSM2B or ACSM1 or ACSM5 or ACSM2A or ACSM4 Closed in the default model.

7. MAR00180, EC 6.2.1.2
   AMP + decanoyl-CoA + PPi ⇌ ATP + CoA + decanoic acid  (cytosol)
   Genes: ACSM3 or ACSM2B or ACSM1 or ACSM5 or ACSM2A or ACSM4

8. MAR00184, EC 6.2.1.2
   AMP + PPi + undecanoyl-CoA → ATP + CoA + undecylic acid  (cytosol)
   Genes: ACSM3 or ACSM2B or ACSM1 or ACSM5 or ACSM2A or ACSM4 Closed in the default model.

9. MAR00188, EC 6.2.1.3
   AMP + lauroyl-CoA + PPi → ATP + CoA + lauric acid  (cytosol)
   Genes: ACSL4 or ACSBG1 or ACSL3 or ACSBG2 or SLC27A2 or ACSL1 or ACSL6 or ACSL5 or MEIKIN Closed in the default model.

10. MAR00192, EC 6.2.1.3
   AMP + PPi + tridecanoyl-CoA ⇌ ATP + CoA + tridecylic acid  (cytosol)
   Genes: ACSL4 or ACSBG1 or ACSL3 or ACSBG2 or SLC27A2 or ACSL1 or ACSL6 or ACSL5 or MEIKIN

11. MAR00196, EC 6.2.1.3
   AMP + myristoyl-CoA + PPi ⇌ ATP + CoA + myristic acid  (cytosol)
   Genes: ACSL4 or ACSBG1 or ACSL3 or ACSBG2 or SLC27A2 or ACSL1 or ACSL6 or ACSL5 or MEIKIN

12. MAR00200, EC 6.2.1.3
   (9E)-tetradecenoic acid + ATP + CoA ⇌ (9E)-tetradecenoyl-CoA + AMP + PPi  (cytosol)
   Genes: ACSL4 or ACSBG1 or ACSL3 or ACSBG2 or SLC27A2 or ACSL1 or ACSL6 or ACSL5 or MEIKIN

13. MAR00204, EC 6.2.1.3
   (7Z)-tetradecenoic acid + ATP + CoA ⇌ (7Z)-tetradecenoyl-CoA + AMP + PPi  (cytosol)
   Genes: ACSL4 or ACSBG1 or ACSL3 or ACSBG2 or SLC27A2 or ACSL1 or ACSL6 or ACSL5 or MEIKIN

14. MAR00209, EC 6.2.1.3
   5-tetradecenoyl-CoA + AMP + PPi ⇌ ATP + CoA + physeteric acid  (cytosol)
   Genes: ACSL4 or ACSBG1 or ACSL3 or ACSBG2 or SLC27A2 or ACSL1 or ACSL6 or ACSL5 or MEIKIN

15. MAR00213, EC 6.2.1.3
   AMP + pentadecanoyl-CoA + PPi ⇌ ATP + CoA + pentadecylic acid  (cytosol)
   Genes: ACSL4 or ACSBG1 or ACSL3 or ACSBG2 or SLC27A2 or ACSL1 or ACSL6 or ACSL5 or MEIKIN

16. MAR00217, EC 6.2.1.3
   AMP + palmitoyl-CoA + PPi ⇌ ATP + CoA + palmitate  (cytosol)
   Genes: ACSL4 or ACSBG1 or ACSL3 or ACSBG2 or SLC27A2 or ACSL1 or ACSL6 or ACSL5 or MEIKIN
   Evidence: PMID 8584017, 10548543, 17379924, 17681178, 10548543

17. MAR00226, EC 6.2.1.3
   AMP + palmitoleoyl-CoA + PPi → ATP + CoA + palmitolate  (cytosol)
   Genes: ACSL4 or ACSBG1 or ACSL3 or ACSBG2 or SLC27A2 or ACSL1 or ACSL6 or ACSL5 or MEIKIN
   Evidence: PMID 8584017, 9784915, 10479480 Closed in the default model.

18. MAR00233, EC 6.2.1.3
   7-hexadecenoyl-CoA + AMP + PPi ⇌ 7-palmitoleic acid + ATP + CoA  (cytosol)
   Genes: ACSL4 or ACSBG1 or ACSL3 or ACSBG2 or SLC27A2 or ACSL1 or ACSL6 or ACSL5 or MEIKIN

19. MAR00237, EC 6.2.1.3
   AMP + heptadecanoyl-CoA + PPi ⇌ ATP + CoA + margaric acid  (cytosol)
   Genes: ACSL4 or ACSBG1 or ACSL3 or ACSBG2 or SLC27A2 or ACSL1 or ACSL6 or ACSL5 or MEIKIN

20. MAR00241, EC 6.2.1.3
   (10Z)-heptadecenoic acid + ATP + CoA ⇌ (10Z)-heptadecenoyl-CoA + AMP + PPi  (cytosol)
   Genes: ACSL4 or ACSBG1 or ACSL3 or ACSBG2 or SLC27A2 or ACSL1 or ACSL6 or ACSL5 or MEIKIN

21. MAR00245, EC 6.2.1.3
   9-heptadecenoyl-CoA + AMP + PPi ⇌ 9-heptadecylenic acid + ATP + CoA  (cytosol)
   Genes: ACSL4 or ACSBG1 or ACSL3 or ACSBG2 or SLC27A2 or ACSL1 or ACSL6 or ACSL5 or MEIKIN

22. MAR00249, EC 6.2.1.3
   AMP + PPi + stearoyl-CoA ⇌ ATP + CoA + stearate  (cytosol)
   Genes: ACSL4 or ACSBG1 or ACOT2 or ACSL3 or ACSBG2 or SLC27A2 or ACSL1 or ACSL6 or ACOT4 or ACSL5 or MEIKIN
   Evidence: PMID 8584017

23. MAR00255, EC 6.2.1.3
   (13Z)-octadecenoic acid + ATP + CoA ⇌ (13Z)-octadecenoyl-CoA + AMP + PPi  (cytosol)
   Genes: ACSL4 or ACSBG1 or ACSL3 or ACSBG2 or SLC27A2 or ACSL1 or ACSL6 or ACSL5 or MEIKIN

24. MAR00271, EC 6.2.1.3
   (13Z)-octadecenoyl-CoA + AMP + PPi → (7Z)-octadecenoic acid + ATP + CoA  (cytosol)
   Genes: ACSL4 or ACSBG1 or ACSL3 or ACSBG2 or SLC27A2 or ACSL1 or ACSL6 or ACSL5 or MEIKIN Closed in the default model.

25. MAR00259, EC 6.2.1.3
   AMP + cis-vaccenoyl-CoA + PPi ⇌ ATP + cis-vaccenic acid + CoA  (cytosol)
   Genes: ACSL4 or ACSBG1 or ACSL3 or ACSBG2 or SLC27A2 or ACSL1 or ACSL6 or ACSL5 or MEIKIN

26. MAR00263, EC 6.2.1.3
   ATP + CoA + oleate → AMP + oleoyl-CoA + PPi  (cytosol)
   Genes: ACSL4 or ACSBG1 or ACSL3 or ACSBG2 or SLC27A2 or ACSL1 or ACSL6 or ACSL5 or MEIKIN
   Evidence: PMID 8584017 Closed in the default model.

27. MAR00267, EC 6.2.1.3
   (9E)-octadecenoyl-CoA + AMP + PPi → ATP + CoA + elaidate  (cytosol)
   Genes: ACSL4 or ACSBG1 or ACSL3 or ACSBG2 or SLC27A2 or ACSL1 or ACSL6 or ACSL5 or MEIKIN Closed in the default model.

28. MAR00275, EC 6.2.1.3
   (6Z,9Z)-octadecadienoic acid + ATP + CoA → (6Z,9Z)-octadecadienoyl-CoA + AMP + PPi  (cytosol)
   Genes: ACSL4 or ACSBG1 or ACSL3 or ACSBG2 or SLC27A2 or ACSL1 or ACSL6 or ACSL5 or MEIKIN Closed in the default model.

29. MAR00279, EC 6.2.1.3
   AMP + nonadecanoyl-CoA + PPi ⇌ ATP + CoA + nonadecylic acid  (cytosol)
   Genes: ACSL4 or ACSBG1 or ACSL3 or ACSBG2 or SLC27A2 or ACSL1 or ACSL6 or ACSL5 or MEIKIN

30. MAR00283, EC 6.2.1.3
   AMP + eicosanoyl-CoA + PPi → ATP + CoA + eicosanoate  (cytosol)
   Genes: ACSL4 or ACSBG1 or ACSL3 or ACSBG2 or SLC27A2 or ACSL1 or ACSL6 or ACSL5 or MEIKIN Closed in the default model.

31. MAR00289, EC 6.2.1.3
   (13Z)-eicosenoic acid + ATP + CoA ⇌ (13Z)-eicosenoyl-CoA + AMP + PPi  (cytosol)
   Genes: ACSL4 or ACSBG1 or ACSL3 or ACSBG2 or SLC27A2 or ACSL1 or ACSL6 or ACSL5 or MEIKIN

32. MAR00293, EC 6.2.1.3
   (11Z)-eicosenoyl-CoA + AMP + PPi ⇌ ATP + cis-gondoic acid + CoA  (cytosol)
   Genes: ACSL4 or ACSBG1 or ACSL3 or ACSBG2 or SLC27A2 or ACSL1 or ACSL6 or ACSL5 or MEIKIN

33. MAR00297, EC 6.2.1.3
   9-eicosenoic acid + ATP + CoA ⇌ 9-eicosenoyl-CoA + AMP + PPi  (cytosol)
   Genes: ACSL4 or ACSBG1 or ACSL3 or ACSBG2 or SLC27A2 or ACSL1 or ACSL6 or ACSL5 or MEIKIN

34. MAR00301, EC 6.2.1.3
   (8Z,11Z)-eicosadienoyl-CoA + AMP + PPi ⇌ 8,11-eicosadienoic acid + ATP + CoA  (cytosol)
   Genes: ACSL4 or ACSBG1 or ACSL3 or ACSBG2 or SLC27A2 or ACSL1 or ACSL6 or ACSL5 or MEIKIN

35. MAR00305, EC 6.2.1.3
   (5Z,8Z,11Z)-eicosatrienoyl-CoA + AMP + PPi ⇌ ATP + CoA + mead acid  (cytosol)
   Genes: ACSL4 or ACSBG1 or ACSL3 or ACSBG2 or SLC27A2 or ACSL1 or ACSL6 or ACSL5 or MEIKIN

36. MAR00309, EC 6.2.1.3
   AMP + heneicosanoyl-CoA + PPi ⇌ ATP + CoA + henicosanoic acid  (cytosol)
   Genes: ACSL4 or ACSBG1 or ACSL3 or ACSBG2 or SLC27A2 or ACSL1 or ACSL6 or ACSL5 or MEIKIN

37. MAR00313, EC 6.2.1.3
   AMP + docosanoyl-CoA + PPi ⇌ ATP + behenic acid + CoA  (cytosol)
   Genes: ACSL4 or ACSBG1 or ACSL3 or ACSBG2 or SLC27A2 or ACSL1 or ACSL6 or ACSL5 or MEIKIN

38. MAR00319, EC 6.2.1.3
   (13Z)-docosenoyl-CoA + AMP + PPi ⇌ ATP + cis-erucic acid + CoA  (cytosol)
   Genes: ACSL4 or ACSBG1 or ACSL3 or ACSBG2 or SLC27A2 or ACSL1 or ACSL6 or ACSL5 or MEIKIN

39. MAR00323, EC 6.2.1.3
   (11Z)-docosenoyl-CoA + AMP + PPi ⇌ ATP + cis-cetoleic acid + CoA  (cytosol)
   Genes: ACSL4 or ACSBG1 or ACSL3 or ACSBG2 or SLC27A2 or ACSL1 or ACSL6 or ACSL5 or MEIKIN

40. MAR00327, EC 6.2.1.3
   AMP + PPi + tricosanoyl-CoA ⇌ ATP + CoA + tricosanoic acid  (cytosol)
   Genes: ACSL4 or ACSBG1 or ACSL3 or ACSBG2 or SLC27A2 or ACSL1 or ACSL6 or ACSL5 or MEIKIN

41. MAR00331, EC 6.2.1.3
   AMP + PPi + tetracosanoyl-CoA → ATP + CoA + lignocerate  (cytosol)
   Genes: ACSL4 or ACSBG1 or ACSL3 or ACSBG2 or SLC27A2 or ACSL1 or ACSL6 or ACSL5 or MEIKIN Closed in the default model.

42. MAR00337, EC 6.2.1.3
   (15Z)-tetracosenoyl-CoA + AMP + PPi ⇌ ATP + CoA + nervonic acid  (cytosol)
   Genes: ACSL4 or ACSBG1 or ACSL3 or ACSBG2 or SLC27A2 or ACSL1 or ACSL6 or ACSL5 or MEIKIN

43. MAR00341, EC 6.2.1.3
   AMP + hexacosanoyl-CoA + PPi ⇌ ATP + cerotic acid + CoA  (cytosol)
   Genes: ACSL4 or ACSBG1 or ACSL3 or ACSBG2 or SLC27A2 or ACSL1 or ACSL6 or ACSL5 or MEIKIN

44. MAR00345, EC 6.2.1.3
   AMP + hexacosenoyl-CoA + PPi ⇌ ATP + CoA + ximenic acid  (cytosol)
   Genes: ACSL4 or ACSBG1 or ACSL3 or ACSBG2 or SLC27A2 or ACSL1 or ACSL6 or ACSL5 or MEIKIN

45. MAR00349, EC 6.2.1.3
   AMP + linolenoyl-CoA + PPi ⇌ ATP + CoA + linolenate  (cytosol)
   Genes: ACSL4 or ACSBG1 or ACSL3 or ACSBG2 or SLC27A2 or ACSL1 or ACSL6 or ACSL5 or MEIKIN

46. MAR00353, EC 6.2.1.3
   (6Z,9Z,12Z,15Z)-octadecatetraenoyl-CoA + AMP + PPi ⇌ ATP + CoA + stearidonic acid  (cytosol)
   Genes: ACSL4 or ACSBG1 or ACSL3 or ACSBG2 or SLC27A2 or ACSL1 or ACSL6 or ACSL5 or MEIKIN

47. MAR00357, EC 6.2.1.3
   (8Z,11Z,14Z,17Z)-eicosatetraenoyl-CoA + AMP + PPi ⇌ ATP + CoA + omega-3-arachidonic acid  (cytosol)
   Genes: ACSL4 or ACSBG1 or ACSL3 or ACSBG2 or SLC27A2 or ACSL1 or ACSL6 or ACSL5 or MEIKIN

48. MAR00361, EC 6.2.1.3
   (5Z,8Z,11Z,14Z,17Z)-eicosapentaenoyl-CoA + AMP + PPi ⇌ ATP + CoA + EPA  (cytosol)
   Genes: ACSL4 or ACSBG1 or ACSL3 or ACSBG2 or SLC27A2 or ACSL1 or ACSL6 or ACSL5 or MEIKIN
   Evidence: PMID 10479480, 9784915, 10479480, 9784915

49. MAR00365, EC 6.2.1.3
   (7Z,10Z,13Z,16Z,19Z)-docosapentaenoyl-CoA + AMP + PPi ⇌ ATP + CoA + DPA  (cytosol)
   Genes: ACSL4 or ACSBG1 or ACSL3 or ACSBG2 or SLC27A2 or ACSL1 or ACSL6 or ACSL5 or MEIKIN

50. MAR00369, EC 6.2.1.3
   (9Z,12Z,15Z,18Z,21Z)-TPA + ATP + CoA ⇌ (9Z,12Z,15Z,18Z,21Z)-tetracosapentaenoyl-CoA + AMP + PPi  (cytosol)
   Genes: ACSL4 or ACSBG1 or ACSL3 or ACSBG2 or SLC27A2 or ACSL1 or ACSL6 or ACSL5 or MEIKIN

51. MAR00373, EC 6.2.1.3
   (6Z,9Z,12Z,15Z,18Z,21Z)-THA + ATP + CoA ⇌ (6Z,9Z,12Z,15Z,18Z,21Z)-tetracosahexaenoyl-CoA + AMP + PPi  (cytosol)
   Genes: ACSL4 or ACSBG1 or ACSL3 or ACSBG2 or SLC27A2 or ACSL1 or ACSL6 or ACSL5 or MEIKIN
   Evidence: PMID 9784915, 9784915

52. MAR00377, EC 6.2.1.3
   (4Z,7Z,10Z,13Z,16Z,19Z)-docosahexaenoyl-CoA + AMP + PPi ⇌ ATP + CoA + DHA  (cytosol)
   Genes: ACSL4 or ACSBG1 or ACSL3 or ACSBG2 or SLC27A2 or ACSL1 or ACSL6 or ACSL5 or MEIKIN

53. MAR00381, EC 6.2.1.3
   (11Z,14Z,17Z)-eicosatrienoic acid + ATP + CoA ⇌ (11Z,14Z,17Z)-eicosatrienoyl-CoA + AMP + PPi  (cytosol)
   Genes: ACSL4 or ACSBG1 or ACSL3 or ACSBG2 or SLC27A2 or ACSL1 or ACSL6 or ACSL5 or MEIKIN

54. MAR00385, EC 6.2.1.3
   13,16,19-docosatrienoic acid + ATP + CoA ⇌ 13,16,19-docosatrienoyl-CoA + AMP + PPi  (cytosol)
   Genes: ACSL4 or ACSBG1 or ACSL3 or ACSBG2 or SLC27A2 or ACSL1 or ACSL6 or ACSL5 or MEIKIN

55. MAR00389, EC 6.2.1.3
   10,13,16,19-docosatetraenoic acid + ATP + CoA ⇌ 10,13,16,19-docosatetraenoyl-CoA + AMP + PPi  (cytosol)
   Genes: ACSL4 or ACSBG1 or ACSL3 or ACSBG2 or SLC27A2 or ACSL1 or ACSL6 or ACSL5 or MEIKIN

56. MAR00393, EC 6.2.1.3
   12,15,18,21-tetracosatetraenoic acid + ATP + CoA ⇌ 12,15,18,21-tetracosatetraenoyl-CoA + AMP + PPi  (cytosol)
   Genes: ACSL4 or ACSBG1 or ACSL3 or ACSBG2 or SLC27A2 or ACSL1 or ACSL6 or ACSL5 or MEIKIN

57. MAR00397, EC 6.2.1.3
   AMP + linoleoyl-CoA + PPi ⇌ ATP + CoA + linoleate  (cytosol)
   Genes: ACSL4 or ACSBG1 or ACSL3 or ACSBG2 or SLC27A2 or ACSL1 or ACSL6 or ACSL5 or MEIKIN
   Evidence: PMID 8584017

58. MAR00401, EC 6.2.1.3
   AMP + gamma-linolenoyl-CoA + PPi ⇌ ATP + CoA + gamma-linolenate  (cytosol)
   Genes: ACSL4 or ACSBG1 or ACSL3 or ACSBG2 or SLC27A2 or ACSL1 or ACSL6 or ACSL5 or MEIKIN
   Evidence: PMID 8584017

59. MAR00405, EC 6.2.1.3
   AMP + dihomo-gamma-linolenoyl-CoA + PPi ⇌ ATP + CoA + dihomo-gamma-linolenate  (cytosol)
   Genes: ACSL4 or ACSBG1 or ACSL3 or ACSBG2 or SLC27A2 or ACSL1 or ACSL6 or ACSL5 or MEIKIN

60. MAR00409, EC 6.2.1.3
   AMP + arachidonyl-CoA + PPi → arachidonate + ATP + CoA  (cytosol)
   Genes: ACSL4 or ACSBG1 or ACSL3 or ACSBG2 or SLC27A2 or ACSL1 or ACSL6 or ACSL5 or MEIKIN
   Evidence: PMID 8584017, 12525535, 11889465 Closed in the default model.

61. MAR00413, EC 6.2.1.3
   (7Z,10Z,13Z,16Z)-docosatetraenoyl-CoA + AMP + PPi ⇌ adrenic acid + ATP + CoA  (cytosol)
   Genes: ACSL4 or ACSBG1 or ACSL3 or ACSBG2 or SLC27A2 or ACSL1 or ACSL6 or ACSL5 or MEIKIN

62. MAR00417, EC 6.2.1.3
   (9Z,12Z,15Z,18Z)-TTA + ATP + CoA ⇌ (9Z,12Z,15Z,18Z)-tetracosatetraenoyl-CoA + AMP + PPi  (cytosol)
   Genes: ACSL4 or ACSBG1 or ACSL3 or ACSBG2 or SLC27A2 or ACSL1 or ACSL6 or ACSL5 or MEIKIN

63. MAR00421, EC 6.2.1.3
   (6Z,9Z,12Z,15Z,18Z)-TPA + ATP + CoA ⇌ (6Z,9Z,12Z,15Z,18Z)-tetracosapentaenoyl-CoA + AMP + PPi  (cytosol)
   Genes: ACSL4 or ACSBG1 or ACSL3 or ACSBG2 or SLC27A2 or ACSL1 or ACSL6 or ACSL5 or MEIKIN
   Evidence: PMID 10479480, 9784915, 10479480, 9784915

64. MAR00425, EC 6.2.1.3
   (4Z,7Z,10Z,13Z,16Z)-DPA + ATP + CoA ⇌ (4Z,7Z,10Z,13Z,16Z)-docosapentaenoyl-CoA + AMP + PPi  (cytosol)
   Genes: ACSL4 or ACSBG1 or ACSL3 or ACSBG2 or SLC27A2 or ACSL1 or ACSL6 or ACSL5 or MEIKIN

65. MAR00429, EC 6.2.1.3
   (11Z,14Z)-eicosadienoic acid + ATP + CoA ⇌ (11Z,14Z)-eicosadienoyl-CoA + AMP + PPi  (cytosol)
   Genes: ACSL4 or ACSBG1 or ACSL3 or ACSBG2 or SLC27A2 or ACSL1 or ACSL6 or ACSL5 or MEIKIN

66. MAR00433, EC 6.2.1.3
   (13Z,16Z)-docosadienoic acid + ATP + CoA ⇌ (13Z,16Z)-docosadienoyl-CoA + AMP + PPi  (cytosol)
   Genes: ACSL4 or ACSBG1 or ACSL3 or ACSBG2 or SLC27A2 or ACSL1 or ACSL6 or ACSL5 or MEIKIN

67. MAR00437, EC 6.2.1.3
   10,13,16-docosatrienoyl-CoA + AMP + PPi ⇌ 10,13,16-docosatriynoic acid + ATP + CoA  (cytosol)
   Genes: ACSL4 or ACSBG1 or ACSL3 or ACSBG2 or SLC27A2 or ACSL1 or ACSL6 or ACSL5 or MEIKIN

Genes: ACSM3, ACSM2B, ACSM1, ACSM5, ACSM2A, ACSM4, ACSL4, ACSBG1, ACSL3, ACSBG2, SLC27A2, ACSL1, ACSL6, ACSL5, MEIKIN, ACOT2, ACOT4

Subsystem: Fatty acid activation (cytosolic)